# De Novo Triacylglycerol Biosynthesis TG(i-22:0/i-16:0/i-21:0) (SMP0042244, PW043148)

Organism: Homo sapiens
Category: Metabolite Pathway / Metabolic

## Description
A triglyceride (TG, triacylglycerol, TAG, or triacylglyceride) is an ester derived from glycerol and three fatty acids. Triglycerides are the main constituents of body fat in humans and other animals, as well as vegetable fat. They are also present in the blood to enable the bidirectional transference of adipose fat and blood glucose from the liver, and are a major component of human skin oils. (Wikipedia) De novo biosynthesis of triglycerides is also known as the phosphatidic acid pathway, and it is mainly associated with the liver and adipose tissue. All membrane-localized enzymes are coloured dark green in the image. First, dihydroxyacetone phosphate (or glycerone phosphate) from glycolysis is used by the cytosolic enzyme glycerol-3-phosphate dehydrogenase [NAD(+)] to synthesize sn-glycerol 3-phosphate. Second, the mitochondrial outer membrane enzyme glycerol-3-phosphate acyltransferase esterifies an acyl-group to the sn-1 position of sn-glycerol 3-phosphate to form 1-acyl-sn-glycerol 3-phosphate (lysophosphatidic acid or LPA). The next three steps are localized to the endoplasmic reticulum membrane. The enzyme 1-acyl-sn-glycerol-3-phosphate acyltransferase converts LPA into phosphatidic acid (1,2-diacyl-sn-glycerol 3-phosphate) by esterifying an acyl-group to the sn-2 position of the glycerol backbone. Next, magnesium-dependent phosphatidate phosphatase catalyzes the conversion of phosphatidic acid into diacylglycerol. Last, the enzyme diacylglycerol O-acyltransferase synthesizes triacylglycerol from diacylglycerol and a fatty acyl-CoA.

## Reactions and transport
1. NADH + Dihydroxyacetone phosphate + Hydrogen Ion => NAD + Glycerol 3-phosphate; enzyme: Glycerol-3-phosphate dehydrogenase [NAD(+)], cytoplasmic (GPD1)
2. Isodocosanoyl-CoA + Glycerol 3-phosphate => Coenzyme A + LPA(i-22:0/0:0); enzyme: Glycerol-3-phosphate acyltransferase 1, mitochondrial (GPAM)
3. Isohexadecanoyl-CoA + LPA(i-22:0/0:0) => Coenzyme A + PA(i-22:0/i-16:0); enzyme: 1-acyl-sn-glycerol-3-phosphate acyltransferase alpha (AGPAT1)
4. PA(i-22:0/i-16:0) + Water => Phosphate + DG(i-22:0/i-16:0/0:0); enzyme: Phosphatidate phosphatase LPIN1 (LPIN1)
5. Isoheneicosanoyl-CoA + DG(i-22:0/i-16:0/0:0) => Coenzyme A + TG(i-22:0/i-16:0/i-21:0); enzyme: Diacylglycerol O-acyltransferase 1 (DGAT1)

## Linked pathways
Glycolysis via Dihydroxyacetone phosphate

## Proteins
Glycerol-3-phosphate acyltransferase 1, mitochondrial (GPAM, Q9HCL2); Glycerol-3-phosphate dehydrogenase [NAD(+)], cytoplasmic (GPD1, P21695); 1-acyl-sn-glycerol-3-phosphate acyltransferase alpha (AGPAT1, Q99943); Diacylglycerol O-acyltransferase 1 (DGAT1, O75907); Phosphatidate phosphatase LPIN1 (LPIN1, Q14693)

## Metabolites
Coenzyme A; DG(i-22:0/i-16:0/0:0); Dihydroxyacetone phosphate; Glycerol 3-phosphate; Hydrogen Ion; Isodocosanoyl-CoA; Isoheneicosanoyl-CoA; Isohexadecanoyl-CoA; LPA(i-22:0/0:0); NAD; NADH; PA(i-22:0/i-16:0); Phosphate; TG(i-22:0/i-16:0/i-21:0); Water

## References
PMID 18238778, PMID 21873652, PMID 16214399, PMID 8944226, PMID 24549054, PMID 7772607, PMID 14702039, PMID 17974005